AGORA2 Escherichia coli KTE16: Tyrosine metabolism
Organism: Escherichia coli KTE16
9 reactions and 21 genes.

reaction | equation | compartment | EC | gene rule | PMID
3, 4-Dihydroxyphenylethyleneglycol:NAD+ Oxidoreductase | 3,4-Dihydroxymandelaldehyde + proton + Nicotinamide adenine dinucleotide - reduced <=> 3,4-Dihydroxyphenylethyleneglycol + Nicotinamide adenine dinucleotide | cytosol | 1.1.1.1 | WCY_RS14235 or WCY_RS18950 or WCY_RS01380 or WCY_RS21925 or WCY_RS17510 or WCY_RS23975 or WP_001058819.1 or WP_000737378.1 or WCY_RS13355 or WP_000234751.1 | -
Arogenate dehydrogenase (NAD+) | L-Arogenate + Nicotinamide adenine dinucleotide <=> Carbon dioxide + Nicotinamide adenine dinucleotide - reduced + L-tyrosine | cytosol | 1.3.1.43 | 1169335.3.3608_10_23.peg | -
2-iminoacetate synthase | S-Adenosyl-L-methionine + Nicotinamide adenine dinucleotide phosphate - reduced + L-tyrosine <=> 5-Deoxyadenosine + proton + Iminoglycine + L-methionine + Nicotinamide adenine dinucleotide phosphate + p-Cresol | cytosol | - | 1169335.3.139.peg | -
Tyrosine Transaminase | 2-Oxoglutarate + L-tyrosine <=> 3-(4-hydroxyphenyl)pyruvate + L-glutamate | cytosol | 2.6.1.1, 2.6.1.5, 2.6.1.57, 2.6.1.9 | 1169335.3.1700_21.peg or 1169335.3.214_16.peg or 1169335.3.2892_20.peg or 1169335.3.3646_21.peg or 1169335.3.508_21.peg | -
4-Hydroxyphenylpyruvate:Oxygen Oxidoreductase | 3-(4-hydroxyphenyl)pyruvate + O2 => Carbon dioxide + homogentisate | cytosol | 1.13.11.27 | WCY_RS22200 or WCY_RS22200 | -
4-Hydroxyphenylpyruvate:oxygen oxidoreductase (decarboxylating) | 2 3-(4-hydroxyphenyl)pyruvate + O2 => 2 4-hydroxyphenylacetate + 2 Carbon dioxide | cytosol | - | WP_000815373.1 | -
3-Maleylpyruvate cis-trans-isomerase | Maleylpyruvate <=> 3-Fumarylpyruvate | cytosol | - | WP_000861339.1 | -
prephenate dehydrogenase | Nicotinamide adenine dinucleotide + Prephenate => 3-(4-hydroxyphenyl)pyruvate + Carbon dioxide + Nicotinamide adenine dinucleotide - reduced | cytosol | 1.3.1.12 | 1169335.3.3608_10_23.peg | -
PrephenateNADP+ oxidoreductase(decarboxylating) | Nicotinamide adenine dinucleotide phosphate + Prephenate => 3-(4-hydroxyphenyl)pyruvate + Carbon dioxide + Nicotinamide adenine dinucleotide phosphate - reduced | cytosol | 1.3.1.13 | WCY_RS07020 | -